# Cardiolipin Biosynthesis CL(i-12:0/21:0/a-21:0/i-21:0) (SMP0253043)

Organism: Homo sapiens
Category: Metabolite Pathway / Metabolic

## Summary
Cardiolipin (CL) is an important component of the inner mitochondrial membrane where it constitutes about 20% of the total lipid composition. It is essential for the optimal function of numerous enzymes that are involved in mitochondrial energy metabolism (Wikipedia). Cardiolipin biosynthesis occurs mainly in the mitochondria, but there also exists an alternative synthesis route for CDP-diacylglycerol that takes place in the endoplasmic reticulum. This second route may supplement this pathway. All membrane-localized enzymes are coloured dark green in the image. First, dihydroxyacetone phosphate (or glycerone phosphate) from glycolysis is used by the cytosolic enzyme glycerol-3-phosphate dehydrogenase [NAD(+)] to synthesize sn-glycerol 3-phosphate. Second, the mitochondrial outer membrane enzyme glycerol-3-phosphate acyltransferase esterifies an acyl-group to the sn-1 position of sn-glycerol 3-phosphate to form 1-acyl-sn-glycerol 3-phosphate (lysophosphatidic acid or LPA). Third, the enzyme 1-acyl-sn-glycerol-3-phosphate acyltransferase converts LPA into phosphatidic acid (PA or 1,2-diacyl-sn-glycerol 3-phosphate) by esterifying an acyl-group to the sn-2 position of the glycerol backbone. PA is then transferred to the inner mitochondrial membrane to continue cardiolipin synthesis. Fourth, magnesium-dependent phosphatidate cytidylyltransferase catalyzes the conversion of PA into CDP-diacylglycerol. Fifth, CDP-diacylglycerol--glycerol-3-phosphate 3-phosphatidyltransferase synthesizes phosphatidylglycerophosphate (PGP). Sixth, phosphatidylglycerophosphatase and protein-tyrosine phosphatase dephosphorylates PGP to form phosphatidylglycerol (PG). Last, cardiolipin synthase catalyzes the synthesis of cardiolipin by transferring a phosphatidyl group from a second CDP-diacylglycerol to PG. It requires a divalent metal cation cofactor.

## Reactions among these elements
1. Dihydroxyacetone phosphate + NADH => Glycerol 3-phosphate + NAD; catalysed by Glycerol-3-phosphate dehydrogenase [NAD(+)], cytoplasmic (GPD1)
2. Isododecanoyl-CoA + Glycerol 3-phosphate => Coenzyme A + LysoPA(i-12:0/0:0); catalysed by Glycerol-3-phosphate acyltransferase (GPAM)

## Proteins
Glycerol-3-phosphate dehydrogenase [NAD(+)], cytoplasmic (GPD1, P21695); 1-Acyl-sn-glycerol-3-phosphate acyltransferase epsilon (AGPAT5, Q9NUQ2); Phosphatidate cytidylyltransferase 2 (CDS2, O95674); CDP-diacylglycerol--glycerol-3-phosphate 3-phosphatidyltransferase, mitochondrial (PGS1, Q32NB8); Phosphatidylglycerophosphatase and protein-tyrosine phosphatase 1 (PTPMT1, Q8WUK0); Cardiolipin synthase (CRLS1, Q9UJA2); Glycerol-3-phosphate acyltransferase

## Genes in the diagram
GPAM

## Metabolites
CDP-DG(a-21:0/i-21:0); Coenzyme A; Cytidine monophosphate; Cytidine triphosphate; Dihydroxyacetone phosphate; Glycerol 3-phosphate; Heneicosanoyl-CoA; Hydrogen Ion; Isododecanoyl-CoA; LysoPA(i-12:0/0:0); NAD; NADH; PG(16:0/16:0); Phosphate; Pyrophosphate; Water

## References
PMID 16678169, PMID 21173190, PMID 22409430, PMID 16460752, PMID 24549054, PMID 7772607, PMID 14702039, PMID 17974005